Pathway: Metabolic pathways - Pseudomonas imrae (part 5 of 5)
KEGG pathway pim01100
Organism: Pseudomonas imrae (Prokaryotes > Bacteria > other Gammaproteobacteria > Pseudomonas)
Derived from the reference map by orthology, which does not show that the pathway is active here.
Only part of this genome's gene assignments is listed here.

## Further reactions
  Uroporphyrinogen I <=> Coproporphyrinogen I. Uroporphyrinogen I <=> Coproporphyrinogen I + 4 CO2 (R04972, EC 4.1.1.37). Catalysed by uroporphyrinogen decarboxylase: hemE.
  Heme <=> Heme O. Heme + H2O + trans,trans-Farnesyl diphosphate <=> Heme O + Diphosphate (R07411, EC 2.5.1.141). Catalysed by heme o synthase: cyoE (OQ460_01175), cyoE (OQ460_05745).
  Hydroxyproline <=> L-1-Pyrroline-3-hydroxy-5-carboxylate. Hydroxyproline + NAD+ <=> L-1-Pyrroline-3-hydroxy-5-carboxylate + NADH + H+ (R03291, EC 1.5.1.2). Catalysed by pyrroline-5-carboxylate reductase: proC.
  Hydroxyproline <=> L-1-Pyrroline-3-hydroxy-5-carboxylate. Hydroxyproline + NADP+ <=> L-1-Pyrroline-3-hydroxy-5-carboxylate + NADPH + H+ (R03293, EC 1.5.1.2). Catalysed by pyrroline-5-carboxylate reductase: proC.
  alpha-D-Ribose 1-phosphate <=> D-Ribose 5-phosphate (R01057, EC 5.4.2.2). Catalysed by phosphoglucomutase: pgm.
  UMP <=> UTP. UTP + H2O <=> UMP + Diphosphate (R00662, EC 3.6.1.9, 3.6.1.-). Catalysed by nucleoside triphosphate diphosphatase: mazG; UTP pyrophosphatase: OQ460_23655.
  UMP <=> Uridine. UMP + H2O <=> Uridine + Orthophosphate (R00963, EC 3.1.3.5). Catalysed by 5'/3'-nucleotidase: surE.
  UMP <=> Uracil. UMP + Diphosphate <=> Uracil + 5-Phospho-alpha-D-ribose 1-diphosphate (R00966, EC 2.4.2.9). Catalysed by uracil phosphoribosyltransferase: upp (OQ460_21030); pyrimidine operon attenuation protein / uracil phosphoribosyltransferase: pyrR (OQ460_23945).
  UMP <=> Uracil. UMP + H2O <=> Uracil + D-Ribose 5-phosphate (R12955, EC 3.2.2.10). Catalysed by pyrimidine/purine-5'-nucleotide nucleosidase: ppnN.
  Thiamin diphosphate <=> Thiamin monophosphate. Thiamin diphosphate + H2O <=> Thiamin monophosphate + Orthophosphate (R00615, EC 3.6.1.-). Catalysed by ribosome biogenesis GTPase / thiamine phosphate phosphatase: rsgA.
  Inositol 1-phosphate <=> myo-Inositol. Inositol 1-phosphate + H2O <=> myo-Inositol + Orthophosphate (R01185, EC 3.1.3.25). Catalysed by myo-inositol-1(or 4)-monophosphatase: suhB.
  2,4,6/3,5-Pentahydroxycyclohexanone <=> 3D-3,5/4-Trihydroxycyclohexane-1,2-dione. 2,4,6/3,5-Pentahydroxycyclohexanone <=> 3D-3,5/4-Trihydroxycyclohexane-1,2-dione + H2O (R02782, EC 4.2.1.44). Catalysed by inosose dehydratase: iolE (OQ460_10455).
  Menaquinone <=> Menaquinol. Menaquinone + H+ + NADH <=> Menaquinol + NAD+ (R02964, EC 1.6.5.2). Catalysed by NAD(P)H dehydrogenase (quinone): wrbA (OQ460_07685).
  4-Hydroxybenzoate <=> 3,4-Dihydroxybenzoate. 4-Hydroxybenzoate + Oxygen + NADPH + H+ <=> 3,4-Dihydroxybenzoate + NADP+ + H2O (R01298, EC 1.14.13.2). Catalysed by p-hydroxybenzoate 3-monooxygenase: pobA (OQ460_18520).
  2-Polyprenyl-6-methoxyphenol <=> 2-Polyprenyl-6-methoxy-1,4-benzoquinone. 2-Polyprenyl-6-methoxyphenol + Oxygen <=> 2-Polyprenyl-6-methoxy-1,4-benzoquinone + H2O (R08773, EC 1.14.13.-). Catalysed by 2-octaprenyl-6-methoxyphenol hydroxylase: ubiH.
  Links Ubiquinol and Ubiquinone. 2 Ubiquinol + Oxygen + 4 H+ <=> 2 Ubiquinone + 2 H2O + 4 H+ (R11325, EC 7.1.1.7). Catalysed by cytochrome bd ubiquinol oxidase subunit II: cydB (OQ460_21850).
  Links Ubiquinol and Ubiquinone. 2 Ubiquinol + Oxygen + 8 H+ <=> 2 Ubiquinone + 2 H2O + 8 H+ (R11335, EC 7.1.1.3). Catalysed by cytochrome o ubiquinol oxidase subunit I: cyoB (OQ460_05730).
  UDP-N-acetylmuramoyl-L-alanyl-D-glutamyl-6-carboxy-L-lysyl-D-alanyl-D-alanine <=> Undecaprenyl-diphospho-N-acetylmuramoyl-L-alanyl-D-glutamyl-meso-2,6-diaminopimeloyl-D-alanyl-D-alanine. UDP-N-acetylmuramoyl-L-alanyl-D-glutamyl-6-carboxy-L-lysyl-D-alanyl-D-alanine + di-trans,poly-cis-Undecaprenyl phosphate <=> UMP + Undecaprenyl-diphospho-N-acetylmuramoyl-L-alanyl-D-glutamyl-meso-2,6-diaminopimeloyl-D-alanyl-D-alanine (R05630, EC 2.7.8.13). Catalysed by phospho-N-acetylmuramoyl-pentapeptide-transferase: mraY (OQ460_20820).
  Undecaprenyl-diphospho-N-acetylmuramoyl-L-alanyl-D-glutamyl-meso-2,6-diaminopimeloyl-D-alanyl-D-alanine <=> Undecaprenyl-diphospho-N-acetylmuramoyl-(N-acetylglucosamine)-L-alanyl-D-glutamyl-meso-2,6-diaminopimeloyl-D-alanyl-D-alanine. Undecaprenyl-diphospho-N-acetylmuramoyl-L-alanyl-D-glutamyl-meso-2,6-diaminopimeloyl-D-alanyl-D-alanine + UDP-N-acetyl-alpha-D-glucosamine <=> Undecaprenyl-diphospho-N-acetylmuramoyl-(N-acetylglucosamine)-L-alanyl-D-glutamyl-meso-2,6-diaminopimeloyl-D-alanyl-D-alanine + UDP (R05032, EC 2.4.1.227). Catalysed by UDP-N-acetylglucosamine--N-acetylmuramyl-(pentapeptide) pyrophosphoryl-undecaprenol N-acetylglucosamine transferase: murG (OQ460_20805).
  UDP-glucose <=> D-Glucose 1-phosphate. UDP-glucose + H2O <=> UMP + D-Glucose 1-phosphate (R00287, EC 3.6.1.9). Catalysed by nucleoside triphosphate diphosphatase: mazG.
  Cellobiose <=> D-Glucose. Cellobiose + H2O <=> 2 D-Glucose (R00306, EC 3.2.1.21). Catalysed by beta-glucosidase: bglX.
  Cellodextrin <=> Cellobiose. Cellodextrin + (n-2) H2O <=> (n-2) D-Glucose + Cellobiose (R02887, EC 3.2.1.21). Catalysed by beta-glucosidase: bglX.
  beta-D-Glucoside <=> D-Glucose. beta-D-Glucoside + H2O <=> D-Glucose + ROH (R03527, EC 3.2.1.21). Catalysed by beta-glucosidase: bglX.
  5-Dehydro-4-deoxy-D-glucarate <=> 2,5-Dioxopentanoate. 5-Dehydro-4-deoxy-D-glucarate <=> 2,5-Dioxopentanoate + H2O + CO2 (R02279, EC 4.2.1.41). Catalysed by 5-dehydro-4-deoxyglucarate dehydratase: kdgD (OQ460_21265).
  5-Dehydro-4-deoxy-D-glucarate <=> 2-Hydroxy-3-oxopropanoate. 5-Dehydro-4-deoxy-D-glucarate <=> Pyruvate + 2-Hydroxy-3-oxopropanoate (R02754, EC 4.1.2.20). Catalysed by 2-dehydro-3-deoxyglucarate aldolase: OQ460_21460.
  4-Hydroxybenzoyl-CoA <=> 4-Hydroxybenzoate. 4-Hydroxybenzoyl-CoA + H2O <=> 4-Hydroxybenzoate + CoA (R01301, EC 3.1.2.23). Catalysed by 4-hydroxybenzoyl-CoA thioesterase: ybgC (OQ460_06680).
  L-Formylkynurenine <=> Formylanthranilate. L-Formylkynurenine + H2O <=> Formylanthranilate + L-Alanine (R03936, EC 3.7.1.3). Catalysed by kynureninase: kynU.
  Anthranilate <=> L-Kynurenine. L-Kynurenine + H2O <=> Anthranilate + L-Alanine (R00987, EC 3.7.1.3). Catalysed by kynureninase: kynU.
  Nicotinate D-ribonucleotide <=> Nicotinate. Nicotinate D-ribonucleotide + Diphosphate + ADP + Orthophosphate <=> Nicotinate + 5-Phospho-alpha-D-ribose 1-diphosphate + ATP + H2O + H+ (R01724, EC 6.3.4.21). Catalysed by nicotinate phosphoribosyltransferase: pncB (OQ460_03525).
  Nicotinate D-ribonucleotide <=> Deamino-NAD+. Deamino-NAD+ + H2O <=> AMP + Nicotinate D-ribonucleotide (R03004, EC 3.6.1.22, 3.6.1.9). Catalysed by NAD+ diphosphatase: nudC (OQ460_12940); nucleoside triphosphate diphosphatase: mazG.
  Nicotinate D-ribonucleotide <=> Nicotinate D-ribonucleoside. Nicotinate D-ribonucleotide + H2O <=> Nicotinate D-ribonucleoside + Orthophosphate (R03346, EC 3.1.3.5). Catalysed by 5'/3'-nucleotidase: surE.
  NAD+ <=> NADP+. NADPH + NAD+ <=> NADP+ + NADH (R00112, EC 1.6.1.1). Catalysed by NAD(P) transhydrogenase: sthA (OQ460_08705).
  dGDP <=> dGTP. dGTP + Pyruvate <=> dGDP + Phosphoenolpyruvate (R01858, EC 2.7.1.40). Catalysed by pyruvate kinase: pyk.
  dGDP <=> dGMP. ATP + dGMP <=> ADP + dGDP (R02090, EC 2.7.4.8). Catalysed by guanylate kinase: gmk.
  dCDP <=> dCMP. ATP + dCMP <=> ADP + dCDP (R01665, EC 2.7.4.25). Catalysed by CMP/dCMP kinase: cmk.
  (beta-D-Mannuronate)n <=> (Alginate)n (R08693, EC 5.1.3.37). Catalysed by mannuronan 5-epimerase: algG (OQ460_20625).
  L-Alanine <=> D-Alanine (R00401, EC 5.1.1.1). Catalysed by alanine racemase: alr (OQ460_00030).
  L-Citrulline <=> L-Arginine. L-Arginine + H2O <=> L-Citrulline + Ammonia (R00552, EC 3.5.3.6). Catalysed by arginine deiminase: arcA (OQ460_06810).
  L-Arginine <=> D-Arginine (R00567, EC 5.1.1.10). Catalysed by amino-acid racemase: alr.
  Indole <=> L-Tryptophan. L-Serine + Indole <=> L-Tryptophan + H2O (R00674, EC 4.2.1.20). Catalysed by tryptophan synthase alpha chain: trpA.
  Pyridoxal phosphate <=> Pyridoxamine phosphate. Pyridoxamine phosphate + H2O + Oxygen <=> Pyridoxal phosphate + Ammonia + Hydrogen peroxide (R00277, EC 1.4.3.5). Catalysed by pyridoxamine 5'-phosphate oxidase: pdxH.
  Pyridoxamine phosphate <=> Pyridoxamine. ATP + Pyridoxamine <=> ADP + Pyridoxamine phosphate (R02493, EC 2.7.1.35). Catalysed by pyridoxine kinase: pdxY.
  dTTP <=> dTMP. dTTP + H2O <=> dTMP + Diphosphate (R11323, EC 3.6.1.9). Catalysed by nucleoside triphosphate diphosphatase: mazG.
  dTMP <=> Thymine. dTMP + H2O <=> Thymine + 2-Deoxy-D-ribose 1-phosphate (R12956, EC 3.2.2.10). Catalysed by pyrimidine/purine-5'-nucleotide nucleosidase: ppnN.
  Thymidine <=> dTMP. dTMP + H2O <=> Thymidine + Orthophosphate (R01569, EC 3.1.3.5). Catalysed by 5'/3'-nucleotidase: surE.
  7,8-Diaminononanoate <=> 8-Amino-7-(carboxyamino)nonanoate. 7,8-Diaminononanoate + CO2 <=> 8-Amino-7-(carboxyamino)nonanoate (R12933, EC 6.3.3.3). Catalysed by dethiobiotin synthetase: bioD.
  3-Hydroxypimeloyl-CoA <=> 3-Oxopimeloyl-CoA. 3-Hydroxypimeloyl-CoA + NAD+ <=> 3-Oxopimeloyl-CoA + NADH + H+ (R05305, EC 1.1.1.35). Catalysed by 3-hydroxyacyl-CoA dehydrogenase / enoyl-CoA hydratase / 3-hydroxybutyryl-CoA epimerase / enoyl-CoA isomerase: fadB.
  Biotin <=> Biotinyl-5'-AMP. ATP + Biotin <=> Diphosphate + Biotinyl-5'-AMP (R01074, EC 6.3.4.15). Catalysed by BirA family transcriptional regulator, biotin operon repressor / biotin---[acetyl-CoA-carboxylase] ligase: birA (OQ460_22810).
  Biotinyl-5'-AMP <=> Holo-[carboxylase]. Biotinyl-5'-AMP + Apo-[carboxylase] <=> AMP + Holo-[carboxylase] (R05145, EC 6.3.4.15). Catalysed by BirA family transcriptional regulator, biotin operon repressor / biotin---[acetyl-CoA-carboxylase] ligase: birA.
  Urea <=> HCO3-. Urea + 2 H2O <=> HCO3- + 2 Ammonia (R13420, EC 3.5.1.5). Catalysed by urease subunit alpha: ureC (OQ460_03690); urease subunit gamma: ureA (OQ460_03710).
  Starch <=> Dextrin. Starch <=> Dextrin + Maltose (R02112, EC 3.2.1.1). Catalysed by maltose alpha-D-glucosyltransferase / alpha-amylase: treS (OQ460_12790).
  Maltodextrin <=> Maltose. Maltodextrin + H2O <=> Maltose (R11262, EC 3.2.1.1). Catalysed by maltose alpha-D-glucosyltransferase / alpha-amylase: treS.
  Maltose <=> alpha,alpha-Trehalose (R01557, EC 5.4.99.16). Catalysed by maltose alpha-D-glucosyltransferase / alpha-amylase: treS.
  Maltose <=> D-Glucose. Amylose + n D-Glucose <=> n Maltose (R05196, EC 2.4.1.25). Catalysed by 4-alpha-glucanotransferase: malQ.
  Tetrahydrobiopterin <=> 4a-Hydroxytetrahydrobiopterin. L-Phenylalanine + Tetrahydrobiopterin + Oxygen <=> L-Tyrosine + 4a-Hydroxytetrahydrobiopterin (R07211, EC 1.14.16.1). Catalysed by phenylalanine-4-hydroxylase: phhA.
  O-Acetyl-L-serine <=> S-Sulfo-L-cysteine. O-Acetyl-L-serine + Thiosulfate <=> S-Sulfo-L-cysteine + Acetate (R03132, EC 2.5.1.144). Catalysed by S-sulfo-L-cysteine synthase (O-acetyl-L-serine-dependent): cysM (OQ460_18200).
  Naringenin <=> Naringenin 7-O-beta-D-glucoside. Naringenin 7-O-beta-D-glucoside + H2O <=> Naringenin + beta-D-Glucose (R13081, EC 3.2.1.21). Catalysed by beta-glucosidase: bglX.
  (S)-4-Hydroxymandelonitrile <=> Dhurrin. Dhurrin + H2O <=> (S)-4-Hydroxymandelonitrile + beta-D-Glucose (R10035, EC 3.2.1.21). Catalysed by beta-glucosidase: bglX.
  Reduced FMN <=> Dimethylbenzimidazole. Reduced FMN + Oxygen <=> Dimethylbenzimidazole + D-Erythrose 4-phosphate + H2O (R09083, EC 1.13.11.79). Catalysed by 5,6-dimethylbenzimidazole synthase: bluB (OQ460_18115).
  Reduced FMN <=> Prenylated FMNH2. Dimethylallyl phosphate + Reduced FMN <=> Prenylated FMNH2 + Orthophosphate (R11225, EC 2.5.1.129). Catalysed by flavin prenyltransferase: ubiX.
  Formaldehyde <=> Formate. Formaldehyde + NAD+ + H2O <=> Formate + NADH + H+ (R00604, EC 1.2.1.46). Catalysed by glutathione-independent formaldehyde dehydrogenase: fdhA (OQ460_23390).
  S-Formylglutathione <=> Formate. S-Formylglutathione + H2O <=> Formate + Glutathione (R00527, EC 3.1.2.12). Catalysed by S-formylglutathione hydrolase: fghA (OQ460_19320).
  myo-Inositol 4-phosphate <=> myo-Inositol. myo-Inositol 4-phosphate + H2O <=> myo-Inositol + Orthophosphate (R01186, EC 3.1.3.25). Catalysed by myo-inositol-1(or 4)-monophosphatase: suhB.
  Glycerone <=> Glycerone phosphate. Phosphoenolpyruvate + Glycerone <=> Pyruvate + Glycerone phosphate (R01012, EC 2.7.1.121). Catalysed by phosphoenolpyruvate---glycerone phosphotransferase subunit DhaL: dhaL (OQ460_14405).
  Agmatine <=> N-Carbamoylputrescine. Agmatine + H2O <=> N-Carbamoylputrescine + Ammonia (R01416, EC 3.5.3.12). Catalysed by agmatine deiminase: aguA (OQ460_02250).
  N-Carbamoylputrescine <=> Putrescine. N-Carbamoylputrescine + H2O <=> Putrescine + CO2 + Ammonia (R01152, EC 3.5.1.53). Catalysed by N-carbamoylputrescine amidase: aguB (OQ460_02245).
  L-Glutamate 5-semialdehyde <=> L-Glutamate. L-Glutamate 5-semialdehyde + NAD+ + H2O <=> L-Glutamate + NADH + H+ (R00245, EC 1.2.1.88). Catalysed by RHH-type transcriptional regulator, proline utilization regulon repressor / proline dehydrogenase / delta 1-pyrroline-5-carboxylate dehydrogenase: putA.
  3'-Phosphoadenylyl sulfate <=> Adenylyl sulfate. 3'-Phosphoadenylyl sulfate + H2O <=> Adenylyl sulfate + Orthophosphate (R00508, EC 3.1.3.7). Catalysed by 3'(2'), 5'-bisphosphate nucleotidase: cysQ (OQ460_02195).
  sn-Glycerol 3-phosphate <=> Glycerol. ATP + Glycerol <=> ADP + sn-Glycerol 3-phosphate (R00847, EC 2.7.1.30). Catalysed by glycerol kinase: glpK (OQ460_20135).
  sn-Glycerol 3-phosphate <=> Glycerone phosphate. sn-Glycerol 3-phosphate + FAD <=> Glycerone phosphate + FADH2 (R00848, EC 1.1.5.3). Catalysed by glycerol-3-phosphate dehydrogenase: glpD (OQ460_20145).
  N-Acetyl-D-glucosamine 6-phosphate <=> D-Glucosamine 6-phosphate. N-Acetyl-D-glucosamine 6-phosphate + H2O <=> D-Glucosamine 6-phosphate + Acetate (R02059, EC 3.5.1.25). Catalysed by N-acetylglucosamine-6-phosphate deacetylase: nagA (OQ460_19860).
  Ethanolamine <=> Acetaldehyde. Ethanolamine <=> Acetaldehyde + Ammonia (R00749, EC 4.3.1.7). Catalysed by ethanolamine ammonia-lyase small subunit: eutC (OQ460_22290).
  CDP-diacylglycerol <=> Phosphatidylglycerophosphate. CDP-diacylglycerol + sn-Glycerol 3-phosphate <=> CMP + Phosphatidylglycerophosphate (R01801, EC 2.7.8.5). Catalysed by CDP-diacylglycerol---glycerol-3-phosphate 3-phosphatidyltransferase: pgsA (OQ460_14230).
  D-Glucose 6-phosphate <=> D-Fructose 6-phosphate (R00771, EC 5.3.1.9). Catalysed by glucose-6-phosphate isomerase: pgi.
  Glutathione <=> Cys-Gly. Glutathione + H2O <=> Cys-Gly + L-Glutamate (R00494, EC 3.4.19.13). Catalysed by gamma-glutamyltranspeptidase / glutathione hydrolase: ggt (OQ460_05105), ggt (OQ460_13805).
  Cys-Gly <=> Glycine + L-Cysteine. Cys-Gly + H2O <=> L-Cysteine + Glycine (R00899, EC 3.4.11.2). Catalysed by aminopeptidase N: pepN (OQ460_11715).
  Glutathione <=> (5-L-Glutamyl)-L-amino acid. Glutathione + L-Amino acid <=> Cys-Gly + (5-L-Glutamyl)-L-amino acid (R01262, EC 2.3.2.2). Catalysed by gamma-glutamyltranspeptidase / glutathione hydrolase: ggt.
  R-S-Glutathione <=> R-S-Cysteinylglycine. R-S-Glutathione + H2O <=> R-S-Cysteinylglycine + L-Glutamate (R03916, EC 2.3.2.2). Catalysed by gamma-glutamyltranspeptidase / glutathione hydrolase: ggt.
  R-S-Cysteinylglycine <=> S-Substituted L-cysteine. R-S-Cysteinylglycine + H2O <=> S-Substituted L-cysteine + Glycine (R04951, EC 3.4.11.2). Catalysed by aminopeptidase N: pepN.
  Glutathione disulfide <=> Glutathione. 2 Glutathione + NADP+ <=> Glutathione disulfide + NADPH + H+ (R00115, EC 1.8.1.7). Catalysed by glutathione reductase (NADPH): gorA (OQ460_13110).
  Peptide <=> L-Proline. Peptide + H2O <=> L-Proline + Peptide (R00135, EC 3.4.11.5). Catalysed by proline iminopeptidase: pip (OQ460_02725).
  4-Hydroxy-2-oxoglutarate <=> Glyoxylate. 4-Hydroxy-2-oxoglutarate <=> Pyruvate + Glyoxylate (R00470, EC 4.1.3.42). Catalysed by 2-dehydro-3-deoxyphosphogluconate aldolase / (4S)-4-hydroxy-2-oxoglutarate aldolase: OQ460_07025.
  ITP <=> IMP. ITP + H2O <=> IMP + Diphosphate (R00720, EC 3.6.1.66). Catalysed by XTP/dITP diphosphohydrolase: rdgB; nucleoside triphosphate diphosphatase: mazG.
  ITP <=> IDP. ATP + IDP <=> ADP + ITP (R00722, EC 2.7.4.6). Catalysed by nucleoside-diphosphate kinase: ndk.
  D-Ribose <=> D-Ribose 5-phosphate. ATP + D-Ribose <=> ADP + D-Ribose 5-phosphate (R01051, EC 2.7.1.15). Catalysed by ribokinase: rbsK (OQ460_16305).
  ADP-ribose <=> D-Ribose 5-phosphate. ADP-ribose + H2O <=> AMP + D-Ribose 5-phosphate (R01054, EC 3.6.1.-). Catalysed by ADP compounds hydrolase: nudE (OQ460_02190).
  Cob(I)alamin <=> Cobamide coenzyme. ATP + Cob(I)alamin <=> Triphosphate + Cobamide coenzyme (R01492, EC 2.5.1.17). Catalysed by cob(I)alamin adenosyltransferase: cobO.
  Deoxycytidine <=> dCMP. dCMP + H2O <=> Deoxycytidine + Orthophosphate (R01664, EC 3.1.3.5). Catalysed by 5'/3'-nucleotidase: surE.
  Pyridoxal <=> Pyridoxamine. Pyridoxamine + H2O + Oxygen <=> Pyridoxal + Ammonia + Hydrogen peroxide (R01710, EC 1.4.3.5). Catalysed by pyridoxamine 5'-phosphate oxidase: pdxH.
  Pyridoxal <=> Pyridoxine. Pyridoxine + Oxygen <=> Pyridoxal + Hydrogen peroxide (R01711, EC 1.4.3.5). Catalysed by pyridoxamine 5'-phosphate oxidase: pdxH.
  2-Keto-D-gluconic acid <=> D-Gluconic acid. D-Gluconic acid + NADP+ <=> 2-Keto-D-gluconic acid + NADPH + H+ (R01739, EC 1.1.1.215). Catalysed by glyoxylate/hydroxypyruvate/2-ketogluconate reductase: OQ460_20715.
  O-Acetyl-L-homoserine <=> L-Homoserine. Acetyl-CoA + L-Homoserine <=> CoA + O-Acetyl-L-homoserine (R01776, EC 2.3.1.31). Catalysed by homoserine O-acetyltransferase/O-succinyltransferase: metX.
  (S)-Lactaldehyde <=> (S)-Lactate. (S)-Lactaldehyde + NAD+ + H2O <=> (S)-Lactate + NADH + H+ (R01446, EC 1.2.1.22). Catalysed by lactaldehyde dehydrogenase / glycolaldehyde dehydrogenase: aldA.
  Nicotinamide-beta-riboside <=> Nicotinamide D-ribonucleotide. Nicotinamide D-ribonucleotide + H2O <=> Nicotinamide-beta-riboside + Orthophosphate (R02323, EC 3.1.3.5). Catalysed by 5'/3'-nucleotidase: surE.
  Nicotinamide D-ribonucleotide <=> NAD+. NAD+ + H2O <=> AMP + Nicotinamide D-ribonucleotide (R00103, EC 3.6.1.22, 3.6.1.9). Catalysed by NAD+ diphosphatase: nudC; nucleoside triphosphate diphosphatase: mazG.
  Nicotinamide D-ribonucleotide <=> NAD+. ATP + Nicotinamide D-ribonucleotide <=> Diphosphate + NAD+ (R00137, EC 2.7.7.18). Catalysed by nicotinate-nucleotide adenylyltransferase: nadD.
  Deoxyuridine <=> dUMP. dUMP + H2O <=> Deoxyuridine + Orthophosphate (R02102, EC 3.1.3.5). Catalysed by 5'/3'-nucleotidase: surE.
  (R)-S-Lactoylglutathione <=> Methylglyoxal. (R)-S-Lactoylglutathione <=> Glutathione + Methylglyoxal (R02530, EC 4.4.1.5). Catalysed by lactoylglutathione lyase: gloA (OQ460_13085).
  2-Keto-D-gluconic acid <=> 6-Phospho-2-dehydro-D-gluconate. ATP + 2-Keto-D-gluconic acid <=> ADP + 6-Phospho-2-dehydro-D-gluconate (R02658, EC 2.7.1.13). Catalysed by dehydrogluconokinase: OQ460_11865.
  beta-D-Fructose 6-phosphate <=> alpha-D-Glucose 6-phosphate. alpha-D-Glucose 6-phosphate <=> beta-D-Fructose 6-phosphate (R02740, EC 5.3.1.9). Catalysed by glucose-6-phosphate isomerase: pgi.
  2-Deoxy-D-ribose 5-phosphate <=> D-Glyceraldehyde 3-phosphate. 2-Deoxy-D-ribose 5-phosphate <=> D-Glyceraldehyde 3-phosphate + Acetaldehyde (R01066, EC 4.1.2.4). Catalysed by deoxyribose-phosphate aldolase: deoC (OQ460_12610).
  2-Deoxy-D-ribose 5-phosphate <=> Deoxyribose. 2-Deoxy-D-ribose 5-phosphate + ADP <=> Deoxyribose + ATP (R02750, EC 2.7.1.15, 2.7.1.229). Catalysed by ribokinase: rbsK; deoxyribokinase: rbsK (OQ460_12630).
  (3R)-3-Hydroxyacyl-[acyl-carrier protein] <=> trans-2,3-Dehydroacyl-[acyl-carrier protein]. (3R)-3-Hydroxyacyl-[acyl-carrier protein] <=> trans-2,3-Dehydroacyl-[acyl-carrier protein] + H2O (R10208, EC 4.2.1.59). Catalysed by 3-hydroxyacyl-[acyl-carrier protein] dehydratase / trans-2-decenoyl-[acyl-carrier protein] isomerase: fabA.
  UDP-N-acetylmuramoyl-L-alanine <=> UDP-N-acetylmuramoyl-L-alanyl-D-glutamate. ATP + UDP-N-acetylmuramoyl-L-alanine + D-Glutamate <=> ADP + Orthophosphate + UDP-N-acetylmuramoyl-L-alanyl-D-glutamate (R02783, EC 6.3.2.9). Catalysed by UDP-N-acetylmuramoylalanine--D-glutamate ligase: murD (OQ460_20815).
  UDPMurNAc(oyl-L-Ala-D-gamma-Glu-L-Lys-D-Ala-D-Ala) <=> MurAc(oyl-L-Ala-D-gamma-Glu-L-Lys-D-Ala-D-Ala)-diphospho-undecaprenol. UDPMurNAc(oyl-L-Ala-D-gamma-Glu-L-Lys-D-Ala-D-Ala) + di-trans,poly-cis-Undecaprenyl phosphate <=> UMP + MurAc(oyl-L-Ala-D-gamma-Glu-L-Lys-D-Ala-D-Ala)-diphospho-undecaprenol (R05629, EC 2.7.8.13). Catalysed by phospho-N-acetylmuramoyl-pentapeptide-transferase: mraY.
  MurAc(oyl-L-Ala-D-gamma-Glu-L-Lys-D-Ala-D-Ala)-diphospho-undecaprenol <=> Undecaprenyl-diphospho-N-acetylmuramoyl-(N-acetylglucosamine)-L-alanyl-gamma-D-glutamyl-L-lysyl-D-alanyl-D-alanine. MurAc(oyl-L-Ala-D-gamma-Glu-L-Lys-D-Ala-D-Ala)-diphospho-undecaprenol + UDP-N-acetyl-alpha-D-glucosamine <=> Undecaprenyl-diphospho-N-acetylmuramoyl-(N-acetylglucosamine)-L-alanyl-gamma-D-glutamyl-L-lysyl-D-alanyl-D-alanine + UDP (R05662, EC 2.4.1.227). Catalysed by UDP-N-acetylglucosamine--N-acetylmuramyl-(pentapeptide) pyrophosphoryl-undecaprenol N-acetylglucosamine transferase: murG.
  XTP <=> Xanthosine 5'-phosphate. XTP + H2O <=> Xanthosine 5'-phosphate + Diphosphate (R02720, EC 3.6.1.66). Catalysed by XTP/dITP diphosphohydrolase: rdgB.
  3-Carboxy-cis,cis-muconate <=> 3,4-Dihydroxybenzoate. 3,4-Dihydroxybenzoate + Oxygen <=> 3-Carboxy-cis,cis-muconate (R01631, EC 1.13.11.3). Catalysed by protocatechuate 3,4-dioxygenase, alpha subunit: pcaG (OQ460_19020); protocatechuate 3,4-dioxygenase, beta subunit: pcaH (OQ460_19025).
  3'-AMP <=> Adenosine. 3'-AMP + H2O <=> Adenosine + Orthophosphate (R01562, EC 3.1.3.6). Catalysed by 5'/3'-nucleotidase: surE.
  3'-UMP <=> Uridine. 3'-UMP + H2O <=> Uridine + Orthophosphate (R01877, EC 3.1.3.6). Catalysed by 5'/3'-nucleotidase: surE.
  Carbamate <=> Carbamoyl phosphate. ATP + Carbamate <=> ADP + Carbamoyl phosphate (R01395, EC 6.3.5.5). Catalysed by carbamoyl-phosphate synthase large subunit: carB; carbamoyl-phosphate synthase small subunit: carA.
  D-Allose 6-phosphate <=> D-Allulose 6-phosphate (R09030, EC 5.3.1.6). Catalysed by ribose 5-phosphate isomerase B: rpiB.
  Hydrogen selenide <=> Selenophosphoric acid. ATP + Hydrogen selenide + H2O <=> AMP + Selenophosphoric acid + Orthophosphate (R03595, EC 2.7.9.3). Catalysed by selenide, water dikinase: selD (OQ460_15780).
  Phylloquinone <=> Phylloquinol. Phylloquinone + NADH + H+ <=> Phylloquinol + NAD+ (R03816, EC 1.6.5.2). Catalysed by NAD(P)H dehydrogenase (quinone): wrbA.
  Glutaminyl-tRNA <=> L-Glutamyl-tRNA(Gln). Glutaminyl-tRNA + L-Glutamate + Orthophosphate + ADP <=> L-Glutamyl-tRNA(Gln) + L-Glutamine + ATP + H2O (R03905, EC 6.3.5.7). Catalysed by aspartyl-tRNA(Asn)/glutamyl-tRNA(Gln) amidotransferase subunit B: gatB (OQ460_21225); aspartyl-tRNA(Asn)/glutamyl-tRNA(Gln) amidotransferase subunit C: gatC (OQ460_21215).
  3'-CMP <=> Cytidine. 3'-CMP + H2O <=> Cytidine + Orthophosphate (R02370, EC 3.1.3.6). Catalysed by 5'/3'-nucleotidase: surE.
  2-Hydroxyglutarate <=> 2-Hydroxyglutaryl-CoA. Acetyl-CoA + 2-Hydroxyglutarate <=> Acetate + 2-Hydroxyglutaryl-CoA (R04000, EC 2.8.3.12). Catalysed by glutaconate CoA-transferase, subunit B: OQ460_19035.
  3-Hydroxyisovaleryl-CoA <=> 3-Methylcrotonyl-CoA. 3-Hydroxyisovaleryl-CoA <=> 3-Methylcrotonyl-CoA + H2O (R04137, EC 4.2.1.17). Catalysed by enoyl-CoA hydratase: OQ460_11925; 3-hydroxyacyl-CoA dehydrogenase / enoyl-CoA hydratase / 3-hydroxybutyryl-CoA epimerase / enoyl-CoA isomerase: fadB.
  (2S,3S)-3-Hydroxy-2-methylbutanoyl-CoA <=> 2-Methylacetoacetyl-CoA. (2S,3S)-3-Hydroxy-2-methylbutanoyl-CoA + NAD+ <=> 2-Methylacetoacetyl-CoA + NADH + H+ (R04203, EC 1.1.1.35). Catalysed by 3-hydroxyacyl-CoA dehydrogenase / enoyl-CoA hydratase / 3-hydroxybutyryl-CoA epimerase / enoyl-CoA isomerase: fadB.
  (2S,3S)-3-Hydroxy-2-methylbutanoyl-CoA <=> 2-Methylbut-2-enoyl-CoA. (2S,3S)-3-Hydroxy-2-methylbutanoyl-CoA <=> 2-Methylbut-2-enoyl-CoA + H2O (R04204, EC 4.2.1.17). Catalysed by enoyl-CoA hydratase: OQ460_11925; 3-hydroxyacyl-CoA dehydrogenase / enoyl-CoA hydratase / 3-hydroxybutyryl-CoA epimerase / enoyl-CoA isomerase: fadB.
  L-Selenocystathionine <=> Selenohomocysteine. L-Selenocystathionine + H2O <=> Selenohomocysteine + Ammonia + Pyruvate (R04941, EC 4.4.1.13). Catalysed by cysteine-S-conjugate beta-lyase: OQ460_11365.
  Selenohomocysteine <=> L-Selenomethionine. Selenohomocysteine + 5-Methyltetrahydropteroyltri-L-glutamate <=> L-Selenomethionine + Tetrahydropteroyltri-L-glutamate (R09365, EC 2.1.1.13, 2.1.1.14). Catalysed by 5-methyltetrahydrofolate--homocysteine methyltransferase: metH; 5-methyltetrahydropteroyltriglutamate--homocysteine methyltransferase: metE.
  Guanosine 3'-phosphate <=> Guanosine. Guanosine 3'-phosphate + H2O <=> Guanosine + Orthophosphate (R02148, EC 3.1.3.6). Catalysed by 5'/3'-nucleotidase: surE.
  Ethanol <=> Acetaldehyde. Ethanol + 2 Ferricytochrome c <=> 2 Ferrocytochrome c + Acetaldehyde + 2 H+ (R05198, EC 1.1.2.8). Catalysed by alcohol dehydrogenase (cytochrome c): exaA (OQ460_15450).
  Chloroacetaldehyde <=> 2-Chloroethanol. 2-Chloroethanol + 2 Ferricytochrome c <=> Chloroacetaldehyde + 2 Ferrocytochrome c + 2 H+ (R05285, EC 1.1.2.8). Catalysed by alcohol dehydrogenase (cytochrome c): exaA.
  cis-2-Chloro-4-carboxymethylenebut-2-en-1,4-olide <=> 2-Chloromaleylacetate. cis-2-Chloro-4-carboxymethylenebut-2-en-1,4-olide + H2O <=> 2-Chloromaleylacetate (R05511, EC 3.1.1.45). Catalysed by carboxymethylenebutenolidase: yghX.
  D-Galactarate <=> 5-Dehydro-4-deoxy-D-glucarate. D-Galactarate <=> 5-Dehydro-4-deoxy-D-glucarate + H2O (R05608, EC 4.2.1.42). Catalysed by galactarate dehydratase: garD (OQ460_21250).
  Cobalt-precorrin 3 <=> Cobalt-precorrin 4. Cobalt-precorrin 3 + S-Adenosyl-L-methionine <=> Cobalt-precorrin 4 + S-Adenosyl-L-homocysteine (R05809, EC 2.1.1.131). Catalysed by cobalt-precorrin 5A hydrolase / cobalt-factor III methyltransferase / precorrin-3B C17-methyltransferase: cobJ.
  4-Fluorocatechol <=> 3-Fluoro-cis,cis-muconate. 4-Fluorocatechol + Oxygen <=> 3-Fluoro-cis,cis-muconate (R08115, EC 1.13.11.1). Catalysed by catechol 1,2-dioxygenase: catA.
  4-Fluoromuconolactone <=> 2-Maleylacetate. 4-Fluoromuconolactone + H2O <=> 2-Maleylacetate + Hydrofluoric acid (R08121, EC 3.1.1.45). Catalysed by carboxymethylenebutenolidase: yghX.
  Linamarin <=> Acetone cyanohydrin. Linamarin + H2O <=> Acetone cyanohydrin + beta-D-Glucose (R10040, EC 3.2.1.21). Catalysed by beta-glucosidase: bglX.
  (S)-2-Aminobutanoate <=> 2-Oxobutanoate. (S)-2-Aminobutanoate + 2-Oxoglutarate <=> 2-Oxobutanoate + L-Glutamate (R10991, EC 2.6.1.42). Catalysed by branched-chain amino acid aminotransferase: OQ460_21455.
  (S)-2-Aminobutanoate <=> gamma-L-Glutamyl-L-2-aminobutyrate. ATP + L-Glutamate + (S)-2-Aminobutanoate <=> ADP + Orthophosphate + gamma-L-Glutamyl-L-2-aminobutyrate (R10993, EC 6.3.2.2). Catalysed by glutamate---cysteine ligase: gshA.
  gamma-L-Glutamyl-L-2-aminobutyrate <=> Ophthalmate. ATP + gamma-L-Glutamyl-L-2-aminobutyrate + Glycine <=> ADP + Orthophosphate + Ophthalmate (R10994, EC 6.3.2.3). Catalysed by glutathione synthase: gshB.
  Acyl-[acyl-carrier protein] <=> Acyl phosphate. Acyl-[acyl-carrier protein] + Orthophosphate <=> Acyl phosphate + Acyl-carrier protein (R12240, EC 2.3.1.274). Catalysed by phosphate acyltransferase: plsX (OQ460_07820).
  Daidzin <=> Daidzein. Daidzin + H2O <=> Daidzein + beta-D-Glucose (R13051, EC 3.2.1.21). Catalysed by beta-glucosidase: bglX.

## Other genes on the map
  ccoN (OQ460_08495): cytochrome c oxidase cbb3-type subunit I [K00404; EC 7.1.1.9]
  ccoN (OQ460_08515): cytochrome c oxidase cbb3-type subunit I [K00404; EC 7.1.1.9]
  ccoO (OQ460_08490): cytochrome c oxidase cbb3-type subunit II [K00405]
  ccoO (OQ460_08510): cytochrome c oxidase cbb3-type subunit II [K00405]
  ccoP (OQ460_08480): cytochrome c oxidase cbb3-type subunit III [K00406]
  ccoP (OQ460_08500): cytochrome c oxidase cbb3-type subunit III [K00406]
  petA (OQ460_21300): ubiquinol-cytochrome c reductase iron-sulfur subunit [K00411; EC 7.1.1.8]
  desA (OQ460_01845): stearoyl-CoA desaturase (Delta-9 desaturase) [K00507; EC 1.14.19.1]
  atpB (OQ460_00790): F-type H+-transporting ATPase subunit a [K02108]
  atpE (OQ460_00785): F-type H+-transporting ATPase subunit c [K02110]
  atpA (OQ460_00770): F-type H+/Na+-transporting ATPase subunit alpha [K02111; EC 7.1.2.2, 7.2.2.1]
  atpD (OQ460_00760): F-type H+/Na+-transporting ATPase subunit beta [K02112; EC 7.1.2.2, 7.2.2.1]
  atpG (OQ460_00765): F-type H+-transporting ATPase subunit gamma [K02115]
  ctaD (OQ460_01140): cytochrome c oxidase subunit I [K02274; EC 7.1.1.9]
  coxB (OQ460_01135): cytochrome c oxidase subunit II [K02275; EC 7.1.1.9]
  cyoD (OQ460_05740): cytochrome o ubiquinol oxidase subunit IV [K02300]
  waaF (OQ460_03140): lipopolysaccharide heptosyltransferase II [K02843; EC 2.4.99.24]
  rfaP (OQ460_03155): lipopolysaccharide core heptose(I) kinase [K02848; EC 2.7.1.235]
  mtgA (OQ460_24040): peptidoglycan glycosyltransferase [K03814; EC 2.4.99.28]
  mrcB (OQ460_04910): penicillin-binding protein 1B [K05365; EC 2.4.99.28, 3.4.16.4]
  OQ460_02880: penicillin-binding protein 1A [K05366; EC 2.4.99.28, 3.4.16.4]
  pbpC (OQ460_03925): penicillin-binding protein 1C [K05367; EC 2.4.99.28]
  mrdA (OQ460_10110): penicillin-binding protein 2 [K05515; EC 3.4.16.4]
  mrdA (OQ460_22185): penicillin-binding protein 2 [K05515; EC 3.4.16.4]
  OQ460_05850: c-type cytochrome [K08738]
  OQ460_06975: AGE family epimerase/isomerase [K18479; EC 5.3.1.31]

## Modules complete in this genome
  Valine/isoleucine biosynthesis, pyruvate => valine / 2-oxobutanoate => isoleucine (M00019)
  Shikimate pathway, phosphoenolpyruvate + erythrose-4P => chorismate (M00022)
  Tryptophan biosynthesis, chorismate => tryptophan (M00023)
  Phenylalanine biosynthesis, chorismate => phenylpyruvate => phenylalanine (M00024)
  Histidine biosynthesis, PRPP => histidine (M00026)
  Ornithine biosynthesis, glutamate => ornithine (M00028)
  Pyrimidine degradation, uracil => beta-alanine, thymine => 3-aminoisobutanoate (M00046)
  De novo purine biosynthesis, PRPP + glutamine => IMP (M00048)
  Adenine ribonucleotide biosynthesis, IMP => ADP,ATP (M00049)
  Cytochrome c oxidase, cbb3-type (M00156)
  Leucine degradation, leucine => acetoacetate + acetyl-CoA (M00036)
  CMP-KDO biosynthesis, ribulose-5P => CMP-KDO (M00063)
  NADH:quinone oxidoreductase, prokaryotes (M00144)
  Succinate dehydrogenase, prokaryotes (M00149)
  Citrate cycle, first carbon oxidation, oxaloacetate => 2-oxoglutarate (M00010)
  Citrate cycle, second carbon oxidation, 2-oxoglutarate => oxaloacetate (M00011)
  Glycolysis, core module involving three-carbon compounds (M00002)
  Gluconeogenesis, oxaloacetate => fructose-6P (M00003)
  Pentose phosphate pathway, oxidative phase, glucose-6P => ribulose-5P (M00006)
  Ubiquinone biosynthesis, prokaryotes, chorismate (+ polyprenyl-PP) => ubiquinol (M00117)
  Glutathione biosynthesis, glutamate => glutathione (M00118)
  Pentose phosphate pathway, non-oxidative phase, fructose-6P => ribose-5P (M00007)
  Entner-Doudoroff pathway, glucose-6P => glyceraldehyde-3P + pyruvate (M00008)
  Lysine biosynthesis, succinyl-DAP pathway, aspartate => lysine (M00016)
  Coenzyme A biosynthesis, pantothenate => CoA (M00120)
  Heme biosynthesis, plants and bacteria, glutamate => heme (M00121)
  Cobalamin biosynthesis, cobyrinate a,c-diamide => cobalamin (M00122)
  Biotin biosynthesis, pimeloyl-ACP/CoA => biotin (M00123)
  Pyridoxal phosphate biosynthesis, erythrose-4P => pyridoxal-P (M00124)
  Assimilatory sulfate reduction, sulfate => H2S (M00176)
  Cytochrome bc1 complex respiratory unit (M00151)
  Cytochrome c oxidase, prokaryotes (M00155)
  UDP-Glc biosynthesis, Glc => UDP-Glc (M00549)
  Galactonate degradation, De Ley-Doudoroff pathway, galactonate => glycerate-3P (M00552)
  Betaine biosynthesis, choline => betaine (M00555)
  Assimilatory nitrate reduction, nitrate => ammonia (M00531)
  Anthranilate degradation, anthranilate => catechol (M00637)
  Isoleucine biosynthesis, threonine => 2-oxobutanoate => isoleucine (M00570)
  F-type ATPase, prokaryotes and chloroplasts (M00157)
  Leucine biosynthesis, 2-oxoisovalerate => 2-oxoisocaproate (M00432)
  Fatty acid biosynthesis, elongation (M00083)
  Pyruvate oxidation, pyruvate => acetyl-CoA (M00307)
  beta-Oxidation (M00087)
  Phosphatidylethanolamine (PE) biosynthesis, PA => PS => PE (M00093)
  dTDP-L-Rha biosynthesis, Glc-1P => dTDP-L-Rha (M00793)
  Arginine succinyltransferase pathway, arginine => glutamate (M00879)
  Lipoic acid biosynthesis, plants and bacteria, octanoyl-ACP => dihydrolipoyl-E2/H (M00881)
  Pyrimidine deoxyribonucleotide biosynthesis, UDP => dTTP (M00938)
  Betaine degradation, bacteria, betaine => pyruvate (M00975)
  Proline degradation, proline => glutamate (M00970)
  UDP-GlcNAc biosynthesis, prokaryotes, Fru-6P => UDP-GlcNAc (M00909)
  UDP-MurNAc biosynthesis, Fru-6P => UDP-MurNAc (M00995)
  PreQ1 biosynthesis, GTP => 7-Aminomethyl-7-deazaguanine (M00988)
  UDP-ManNAcA biosynthesis, UDP-GlcNAc => UDP-ManNAcA (M01014)
  UDP-MurNAc biosynthesis, anhMurNAc => UDP-MurNAc (M00996)
  Methylcitrate cycle (M00982)
